One subsystem of TparvaMuguga (maureencarey/paradigm), a genome-scale metabolic model of an organism or community that the file does not name: 23 reactions and 29 genes.
The model file names no subsystems; reactions are grouped by the subsystem or pathway that their identifiers have in BiGG, VMH, KEGG or MetaCyc, so a group may be only a fragment of its pathway.

- ATP + Coenzyme A + Propionate (n-C3:0) => ADP + Phosphate + Propanoyl-CoA in the cytoplasm. Acetate-CoA ligase (ADP-forming) (EC 6.2.1.13), encoded by TP04_0219-t26_1-p1.
- H2O + Oxaloacetate + Propanoyl-CoA => 2-Methylcitrate + Coenzyme A + H+ in the cytoplasm. 2-methylcitrate synthase (EC 2.3.3.5), encoded by TP02_0666-t26_1-p1.
- H+ + Nicotinamide adenine dinucleotide - reduced + O2 + Phenylpropanoate => Cis-3-(3-carboxyethyl)-3,5-cyclohexadiene-1,2-diol + Nicotinamide adenine dinucleotide in the cytoplasm. Phenylpropanoate Dioxygenase (EC 1.14.12.19), encoded by TP03_0672-t26_1-p1.
- D Arabinose => D-Ribulose in the cytoplasm. L-fucose isomerase (EC 5.3.1.3), encoded by TP01_0456-t26_1-p1.
- 3-(3-hydroxy-phenyl)propionate + H+ + Nicotinamide adenine dinucleotide - reduced + O2 => 3-(2,3-Dihydroxyphenyl)propanoate + H2O + Nicotinamide adenine dinucleotide in the cytoplasm. 3-(3-hydroxy-phenyl)propionate hydroxylase (EC 1.14.13.127), encoded by TP02_0906-t26_1-p1.
- ATP + D-Fructose => ADP + D-Fructose 6-phosphate + H+ in the cytoplasm. Hexokinase (D-fructose:ATP) (EC 2.7.1.1, 2.7.1.4), encoded by TP01_0043-t26_1-p1.
- ATP + D-Tagatose 6-phosphate => ADP + H+ + D-Tagatose 1,6-biphosphate in the cytoplasm. Phosphofructokinase (EC 2.7.1.144, 2.7.1.11, 2.7.1.56), encoded by TP02_0577-t26_1-p1.
- D-Glucose 6-phosphate + UDPglucose => H+ + Alpha,alpha'-Trehalose 6-phosphate + UDP in the cytoplasm. Alpha,alpha-trehalose-phosphate synthase (UDP-forming) (EC 2.4.1.15), encoded by (TP01_0595-t26_1-p1 and TP01_0595-t26_1-p1 and TP01_0595-t26_1-p1) or TP01_0595-t26_1-p1.
- H2O + Alpha,alpha'-Trehalose 6-phosphate => Phosphate + Trehalose in the cytoplasm. Trehalose-phosphatase (EC 3.1.3.12), encoded by (TP01_0595-t26_1-p1 and TP01_0595-t26_1-p1 and TP01_0595-t26_1-p1) or TP01_0595-t26_1-p1.
- Trans-Cinnamate + H+ + Nicotinamide adenine dinucleotide - reduced + O2 => Cis-3-(3-carboxyethenyl)-3,5-cyclohexadiene-1,2-diol + Nicotinamide adenine dinucleotide in the cytoplasm. Cinnamate dioxygenase (EC 1.14.12.19), encoded by TP03_0672-t26_1-p1.
- ATP + Glycerol => ADP + Glycerol 3-phosphate + H+ in the cytoplasm. Glycerol kinase (EC 2.7.1.30), encoded by TP02_0725-t26_1-p1 or TP02_0511.
- Glycerol 3-phosphate + Nicotinamide adenine dinucleotide phosphate => Dihydroxyacetone phosphate + H+ + Nicotinamide adenine dinucleotide phosphate - reduced in the cytoplasm. Glycerol-3-phosphate dehydrogenase (NADP) (EC 1.1.1.94), encoded by TP01_0302-t26_1-p1.
- ATP + D-Mannose => ADP + H+ + D-Mannose 6-phosphate in the cytoplasm. Hexokinase (D-mannose:ATP) (EC 2.7.1.1, 2.7.1.7), encoded by TP01_0043-t26_1-p1 or TP01_0045-t26_1-p1.
- D-Mannose 6-phosphate => D-Fructose 6-phosphate in the cytoplasm. Mannose-6-phosphate isomerase (EC 5.3.1.8), encoded by TP02_0639-t26_1-p1 or TP04_0879-t26_1-p1.
- 3-hydroxycinnamic acid + H+ + Nicotinamide adenine dinucleotide - reduced + O2 => 2,3-dihydroxicinnamic acid + H2O + Nicotinamide adenine dinucleotide in the cytoplasm. 3-hydroxycinnamate hydroxylase (EC 1.14.13.127), encoded by TP02_0906-t26_1-p1.
- D-tartrate => H2O + Oxaloacetate in the cytoplasm. D(-)-tartrate dehydratase (EC 4.2.1.81), encoded by TP03_0078-t26_1-p1.
- D-Mannose 1-phosphate => D-Mannose 6-phosphate in the cytoplasm. Phosphomannomutase (EC 5.4.2.8), encoded by TP01_0785-t26_1-p1.
- 2-Phosphoglycolate + H2O => Glycolate + Phosphate in the cytoplasm. Phosphoglycolate phosphatase (EC 3.1.3.18), encoded by TP01_0861 or TP01_1074 or TP01_1075 or TP01_1076 or TP01_1077 or TP01_1078 or TP01_1081 or TP01_1082 or TP01_1083 or TP02_0864.
- ATP + D-Galactose => ADP + Alpha-D-Galactose 1-phosphate + H+ in the cytoplasm. Galactokinase (EC 2.7.1.6), encoded by TP02_0183.
- D-Allose 6-phosphate => Allulose 6-phosphate in the cytoplasm. Allose 6-phosphate isomerase (EC 5.3.1.6), encoded by TP03_0628.
- 2 Ferricytochrome c C42H52FeN8O6S2 + D-Lactate => 2 Ferrocytochrome c + Pyruvate in the cytoplasm. D lactate dehydrogenase  cytosolicmitochondrial, encoded by TP02_0396-t26_1-p1.
- 2-Deoxy-D-ribose 1-phosphate => 2-Deoxy-D-ribose 5-phosphate in the cytoplasm. Phosphopentomutase 2 (deoxyribose) (EC 5.4.2.7), no gene assigned.
- 2-Deoxy-D-ribose 5-phosphate => Acetaldehyde + Glyceraldehyde 3-phosphate in the cytoplasm. Deoxyribose-phosphate aldolase (EC 4.1.2.4), no gene assigned.

Genes: TP04_0219-t26_1-p1, TP03_0672-t26_1-p1, TP01_0456-t26_1-p1, TP02_0906-t26_1-p1, TP01_0302-t26_1-p1, TP01_0043-t26_1-p1, TP02_0639-t26_1-p1, TP04_0879-t26_1-p1, TP02_0666-t26_1-p1, TP02_0577-t26_1-p1, TP01_0595-t26_1-p1, TP02_0725-t26_1-p1, TP02_0511, TP01_0045-t26_1-p1, TP03_0078-t26_1-p1, TP01_0785-t26_1-p1, TP01_0861, TP01_1074, TP01_1075, TP01_1076, TP01_1077, TP01_1078, TP01_1081, TP01_1082, TP01_1083, TP02_0864, TP02_0183, TP03_0628, TP02_0396-t26_1-p1

Subsystem: Alternate Carbon Metabolism